N-glycan degradation in Klebsiella pneumoniae VAKPC254
Subsystem of AGORA2 Klebsiella pneumoniae VAKPC254, a genome-scale metabolic model of Klebsiella pneumoniae VAKPC254, version 2.01. It holds 10 reactions and 15 genes.
Reactions are grouped by the subsystem they have in other AGORA2 strains.

reaction | equation | compartment | EC | gene rule | PMID
alpha-L-fucoside fucohydrolase | alpha-L-Fucoside + H2O <=> L-fucose + alcohol | cytoplasm | - | WP_002888696.1 | -
CMP-N-acetylneuraminate:alpha-N-acetylneuraminyl-2,3-beta-D-galactoside alpha-2,8-N-acetylneuraminyltransferase | CMP-N-acetyl-beta-neuraminate(2-) + alpha-N-acetylneuraminosyl-(2->3)-beta-D-galactosyl-(1->4)-beta-D-glucosylceramide(1-) <=> CMP + GD3 + H+ | cytoplasm | - | WP_004144656.1 or HK37_RS02795 | -
CMP-N-acetylneuraminate:alpha-N-acetylneuraminyl-2,3-beta-D-galactoside alpha-2,8-N-acetylneuraminyltransferase | alpha-N-Acetylneuraminyl-2,3-beta-D-galactosyl-R + CMP-N-acetyl-beta-neuraminate(2-) <=> alpha-N-Acetylneuraminyl-2,8-alpha-N-acetylneuraminyl-2,3-beta-D- galactosyl-R + CMP + H+ | cytoplasm | - | HK37_RS02795 or WP_004144656.1 | -
Acylneuraminyl hydrolase | N-acetylneuraminate + GT1b <=> GQ1 + H2O | cytoplasm | - | WP_002912825.1 or WP_004151964.1 or HK37_RS07565 or HK37_RS17875 or HK37_RS08425 | -
Acylneuraminyl hydrolase | N-acetylneuraminate + D-galactosyl-N-acylsphingosine + H+ <=> N-Acetylneuraminyl-Galactosylceramide + H2O | cytoplasm | - | HK37_RS08425 or WP_004151964.1 or WP_002912825.1 or HK37_RS17875 or HK37_RS07565 | -
beta-D-mannoside mannohydrolase | beta-D-Mannoside + H2O <=> D-Mannose + ROH | cytoplasm | - | HK37_RS06520 | -
D-Glucoside glucohydrolase | D-Glucoside + H2O <=> D-glucose + ROH | cytoplasm | 3.2.1.20, 3.2.1.22 | HK37_RS06520 | -
beta-L-galactose-1-phosphate phosphohydrolase | D-galactopyranose 1-phosphate + H2O <=> L-Galactose + phosphate | cytoplasm | - | WP_002911505.1 | -
D-Galactosyl-N-acetyl-D-galactosaminyl-(N-acetylneuraminyl)-D- galactosyl-D-glucosylceramide galactohydrolase | ganglioside GM1 + H2O <=> N-Acetyl-D-galactosaminyl-1,4-beta-N-acetylneuraminyl-2,3-alpha-D- galactosyl-1,4-beta-D-glucosylceramide + D-Galactose | cytoplasm | - | HK37_RS25065 or WP_002892001.1 or HK37_RS03090 | -
UDP-alpha-D-galactose:D-galactosyl-(1->4)-beta-D-glucosyl-R 3-beta-galactosyltransferase | D-Galactosyl-1,4-beta-D-glucosyl-R + UDP-D-galactose(2-) <=> D-Galactosyl-1,3-beta-D-galactosyl-1,4-beta-D-glucosyl-R + H+ + UDP | cytoplasm | - | WP_002889374.1 or HK37_RS12840 | -

Genes: WP_002888696.1, WP_004144656.1, HK37_RS02795, WP_002912825.1, WP_004151964.1, HK37_RS07565, HK37_RS17875, HK37_RS08425, HK37_RS06520, WP_002911505.1, HK37_RS25065, WP_002892001.1, HK37_RS03090, WP_002889374.1, HK37_RS12840